Inorganic Ion Transport and Metabolism in Caldilinea aerophila DSM 14535 = NBRC 104270
Subsystem of KBase model GCF_000281175.1, a genome-scale metabolic model of Caldilinea aerophila DSM 14535 = NBRC 104270. It holds 5 reactions and 15 genes.
The model file names no subsystems; reactions are grouped by the subsystem or pathway that their identifiers have in BiGG, VMH, KEGG or MetaCyc, so a group may be only a fragment of its pathway.

1. Cadmium-translocating P-type ATPase (rxn05516_c0), EC 3.6.3.3, 3.6.3.46, 3.A.3.-.-
   H2O [cytosol] + ATP [cytosol] + Cd2+ [cytosol] => ADP [cytosol] + Phosphate [cytosol] + H+ [cytosol] + Cd2+ [extracellular space]
   Genes: CLDAP_RS06240 and CLDAP_RS10705 and CLDAP_RS18270 and CLDAP_RS07360 and CLDAP_RS05385

2. phosphate-transporting ATPase (rxn05145_c0), EC 3.6.3.27, 3.A.1.7.-, 7.3.2.1
   H2O [cytosol] + ATP [cytosol] + Phosphate [extracellular space] <=> ADP [cytosol] + 2 Phosphate [cytosol] + H+ [cytosol]
   Genes: CLDAP_RS00420 and CLDAP_RS15070 and CLDAP_RS00410 and CLDAP_RS15075 and CLDAP_RS00415 and CLDAP_RS15080 and CLDAP_RS15065 and CLDAP_RS12395 and CLDAP_RS00405

3. zinc transport via ABC system (rxn05150_c0), EC 3.A.1.15.-, 7.2.2.s
   H2O [cytosol] + ATP [cytosol] + Zn2+ [extracellular space] => ADP [cytosol] + Phosphate [cytosol] + Zn2+ [cytosol] + H+ [cytosol]
   Genes: CLDAP_RS08430

4. ATP phosphohydrolase (ferric-ion-transporting) (rxn05195_c0), EC 3.6.3.30, 7.2.2.e
   H2O [cytosol] + ATP [cytosol] + fe3 [extracellular space] => ADP [cytosol] + Phosphate [cytosol] + H+ [cytosol] + fe3 [cytosol]

5. Mercury (Hg+2) ABC transporter (rxn10343_c0)
   H2O [cytosol] + ATP [cytosol] + Hg2+ [cytosol] => ADP [cytosol] + Phosphate [cytosol] + H+ [cytosol] + Hg2+ [extracellular space]
   Genes: CLDAP_RS06240 and CLDAP_RS10705 and CLDAP_RS18270 and CLDAP_RS07360 and CLDAP_RS05385